One subsystem of KBase model GCF_000046705.1, a genome-scale metabolic model of Bartonella henselae str. Houston-1: 4 reactions and 2 genes.
The model file names no subsystems; reactions are grouped by the subsystem or pathway that their identifiers have in BiGG, VMH, KEGG or MetaCyc, so a group may be only a fragment of its pathway.

1. S-Adenosyl-L-homocysteine hydrolase, EC 3.3.1.1
   H2O + S-Adenosyl-homocysteine <-> Homocysteine + Adenosine  (cytosol)
   Genes: BH_RS00165

2. 5-Methyltetrahydrofolate:L-homocysteine S-methyltransferase, EC 2.1.1.13
   Homocysteine + 5-Methyltetrahydrofolate -> L-Methionine + Tetrahydrofolate  (cytosol)

3. ATP:L-methionine S-adenosyltransferase, EC 2.5.1.6
   H2O + ATP + L-Methionine -> Phosphate + PPi + S-Adenosyl-L-methionine + H+  (cytosol)
   Genes: BH_RS01085

4. L-Cysteine hydrogen-sulfide-lyase (deaminating; pyruvate-forming), EC 4.1.99.1, 4.4.1.1, 4.4.1.28
   NH3 + Pyruvate + H+ + H2S -> H2O + L-Cysteine  (cytosol)

Genes: BH_RS01085, BH_RS00165

Subsystem: Cysteine and methionine metabolism